Bifidobacterium longum longum CCUG 52486 (cgj-tang/MAMBO_MCMC_run): Exchange and demand reactions
Organism: Bifidobacterium longum
104 reactions.

Boundary reactions, extracellular, both ways: acetate; Adenine; L-alanine; L-arabinose; Larch arabinogalactan, gal/ara 6:1, small amount of glcur, MW ~ 116000; L-argininium(1+); L-asparagine; L-aspartate(1-); Biotin; calcium(2+); L-cysteinylglycine; Chloride; Co2+; cytosine; Cu2+; L-cysteine; 2-deoxy-D-ribose; Fe2+; Fe3+; Formate; D-Fructose; D-Galactose; D-glucose; L-glutamine; L-glutamate(1-); Glycine; Glycerol; proton; Water; L-histidine; Hypoxanthine; L-isoleucine; potassium; Lactose; L-leucine; L-lysinium(1+); Maltose; Melibiose; L-methionine; L-Methionine Sulfoxide; magnesium; Mn2+; Sodium; Nicotinate; L-phenylalanine; hydrogenphosphate; (R)-Pantothenate; L-proline; Raffinose; D-ribose; Riboflavin; L-Rhamnose; L-serine; sulfate; Sucrose; Thiamin; L-threonine; L-tryptophan; L-tyrosine; L-valine; Xanthine; aldehydo-D-xylose; Zinc.

Boundary reactions, extracellular, leaves the system: acetaldehyde; L-alanyl-L-aspartate; L-alanyl-L-glutamine; L-alanyl-L-glutamate; L-alanylglycine; L-alanyl-L-histidine; L-alanyl-L-leucine; L-alanyl-L-threonine; Cadmium; carbon dioxide; Dextrin; Dephospho-CoA; ethanol; D-glucuronate; Glycyl-L-asparagine; Glycyl-L-aspartate; Gly-Cys; Glycyl-L-glutamine; Glycyl-L-glutamate; Glycylleucine; Glycyl-L-methionine; Glycylphenylalanine; Glycylproline; Glycyl-L-tyrosine; Hg2+; (S)-lactate; Maltohexaose; maltotriose; mannotriose (beta-1,4); D-Methionine; L-methionyl-L-alanine; L-methionine-R-sulfoxide; Ammonium; Nitrate; O2; Diphosphate; Stachyose; Succinate; Taurine; Urea.

Boundary reactions, cytosol, leaves the system: Produced biomass.